One subsystem of GCF_039832195.1 (pascalaldo/bigg_models_data), a genome-scale metabolic model of an organism or community that the file does not name: 20 reactions and 18 genes.
The model file names no subsystems; reactions are grouped by the subsystem or pathway that their identifiers have in BiGG, VMH, KEGG or MetaCyc, so a group may be only a fragment of its pathway.

1. Acetylornithine deacetylase, EC 3.5.1.14, 3.5.1.16
   N2-Acetyl-L-ornithine + H2O → Acetate + Ornithine  (cytosol)
   Genes: CLOINNGCF_039832195_16150

2. Ornithine carbamoyltransferase, EC 2.1.3.3
   Carbamoyl phosphate + Ornithine ⇌ L-Citrulline + H+ + Phosphate  (cytosol)
   Genes: CLOINNGCF_039832195_10795

3. Argininosuccinate synthase, EC 6.3.4.5
   L-Aspartate + ATP + L-Citrulline → AMP + N(omega)-(L-Arginino)succinate + H+ + Diphosphate  (cytosol)
   Genes: CLOINNGCF_039832195_10825

4. Argininosuccinate lyase, EC 4.3.2.1
   N(omega)-(L-Arginino)succinate ⇌ L-Arginine + Fumarate  (cytosol)
   Genes: CLOINNGCF_039832195_10820

5. Acetylornithine transaminase, EC 2.6.1.11
   N2-Acetyl-L-ornithine + 2-Oxoglutarate ⇌ N-Acetyl-L-glutamate 5-semialdehyde + L-Glutamate  (cytosol)
   Genes: CLOINNGCF_039832195_10800

6. N-acetyl-g-glutamyl-phosphate reductase, EC 1.2.1.38
   N-Acetyl-L-glutamate 5-semialdehyde + NADP+ + Phosphate ⇌ N-Acetyl-L-glutamyl 5-phosphate + H+ + NADPH  (cytosol)
   Genes: CLOINNGCF_039832195_10815

7. N-acetylglutamate synthase, EC 2.3.1.1
   Acetyl-CoA + L-Glutamate → N-Acetyl-L-glutamate + CoA + H+  (cytosol)
   Genes: CLOINNGCF_039832195_10810 or CLOINNGCF_039832195_13695

8. Acetylglutamate kinase, EC 2.7.2.8
   N-Acetyl-L-glutamate + ATP → N-Acetyl-L-glutamyl 5-phosphate + ADP  (cytosol)
   Genes: CLOINNGCF_039832195_10805

9. Glutamate 5-kinase, EC 2.7.2.11
   ATP + L-Glutamate → ADP + L-Glutamate 5-phosphate  (cytosol)
   Genes: CLOINNGCF_039832195_13265

10. Glutamate-5-semialdehyde dehydrogenase, EC 1.2.1.41
   L-Glutamate 5-phosphate + H+ + NADPH → L-Glutamate 5-semialdehyde + NADP+ + Phosphate  (cytosol)
   Genes: CLOINNGCF_039832195_13270

11. L-glutamate 5-semialdehyde dehydratase (spontaneous)
   L-Glutamate 5-semialdehyde → 1-Pyrroline-5-carboxylate + H2O + H+  (cytosol)
   Genes: none (spontaneous)

12. Pyrroline-5-carboxylate reductase, EC 1.5.1.2
   1-Pyrroline-5-carboxylate + 2 H+ + NADPH → NADP+ + L-Proline  (cytosol)
   Genes: CLOINNGCF_039832195_13230 or CLOINNGCF_039832195_14645

13. Pyrroline-5-carboxylate reductase(nadh), EC 1.5.1.2, 1.5.99.8
   1-Pyrroline-5-carboxylate + 2 H+ + NADH → NAD+ + L-Proline  (cytosol)
   Genes: CLOINNGCF_039832195_13230 or CLOINNGCF_039832195_14645

14. Aminopeptidase (pro-gly)
   H2O + L-Prolinylglycine → Glycine + L-Proline  (cytosol)
   Genes: CLOINNGCF_039832195_12655

15. Carbamoyl-phosphate synthase (glutamine-hydrolysing), EC 6.3.5.5
   2 ATP + L-Glutamine + H2O + Bicarbonate → 2 ADP + Carbamoyl phosphate + L-Glutamate + 2 H+ + Phosphate  (cytosol)
   Genes: CLOINNGCF_039832195_10830 or (CLOINNGCF_039832195_11585 and CLOINNGCF_039832195_11590)

16. Putrescine Transaminase, EC 2.6.1.29, 2.6.1.82
   2-Oxoglutarate + Putrescine → 4-Aminobutanal + L-Glutamate  (cytosol)

17. Aminobutyraldehyde dehydrogenase, EC 1.2.1.-, 1.2.1.19, 1.2.1.3
   4-Aminobutanal + H2O + NAD+ → 4-Aminobutanoate + 2 H+ + NADH  (cytosol)
   Genes: CLOINNGCF_039832195_06500

18. L hydroxyproline reductase  NAD, EC 1.5.1.12, 1.5.1.2
   L 1 Pyrroline 3 hydroxy 5 carboxylate + 2 H+ + NADH → Trans 4 Hydroxy L proline + NAD+  (cytosol)
   Genes: CLOINNGCF_039832195_14645

19. L hydroxyproline reductase  NADP, EC 1.5.1.12, 1.5.1.2
   L 1 Pyrroline 3 hydroxy 5 carboxylate + 2 H+ + NADPH ⇌ Trans 4 Hydroxy L proline + NADP+  (cytosol)
   Genes: CLOINNGCF_039832195_14645

20. Trans-4-Hydroxy-L-proline:NAD+ 5-oxidoreductase Arginine and proline metabolism EC:1.5.1.2, EC 1.5.1.12
   Trans 4 Hydroxy L proline + NAD+ ⇌ L 1 Pyrroline 3 hydroxy 5 carboxylate + 2 H+ + NADH  (cytosol)
   Genes: CLOINNGCF_039832195_14645

Genes: CLOINNGCF_039832195_06500, CLOINNGCF_039832195_10805, CLOINNGCF_039832195_10810, CLOINNGCF_039832195_13695, CLOINNGCF_039832195_16150, CLOINNGCF_039832195_10800, CLOINNGCF_039832195_10815, CLOINNGCF_039832195_12655, CLOINNGCF_039832195_10820, CLOINNGCF_039832195_10825, CLOINNGCF_039832195_10830, CLOINNGCF_039832195_11585, CLOINNGCF_039832195_11590, CLOINNGCF_039832195_13270, CLOINNGCF_039832195_13265, CLOINNGCF_039832195_14645, CLOINNGCF_039832195_10795, CLOINNGCF_039832195_13230

Subsystem: Arginine and proline metabolism